A KEGG organism pathway
Organism: Sphingomonas sp. AAP5 (Prokaryotes > Bacteria > Alphaproteobacteria > Sphingomonas)
Projected from a reference pathway through KEGG orthologs, so not all of it need apply to this organism.

Reactions
- Benzoyl phosphate => Benzoate. Benzoyl phosphate + H2O <=> Benzoate + Orthophosphate (R01421, EC 3.6.1.7). Catalysed by acylphosphatase: E2E30_07125.
- Vanillate => 3,4-Dihydroxybenzoate. Vanillate + Oxygen + NADH + H+ <=> 3,4-Dihydroxybenzoate + NAD+ + H2O + Formaldehyde (R05274, EC 1.14.13.82). Catalysed by vanillate monooxygenase: E2E30_05170.
- 3,4-Dihydroxybenzoate => 4-Carboxy-2-hydroxymuconate semialdehyde. 3,4-Dihydroxybenzoate + Oxygen <=> 4-Carboxy-2-hydroxymuconate semialdehyde (R01632, EC 1.13.11.8). Catalysed by protocatechuate 4,5-dioxygenase, alpha chain: ligA (E2E30_05175), ligA (E2E30_05500); protocatechuate 4,5-dioxygenase, beta chain: E2E30_05180, E2E30_05495.
- Crotonoyl-CoA => (S)-3-Hydroxybutanoyl-CoA. (S)-3-Hydroxybutanoyl-CoA <=> Crotonoyl-CoA + H2O (R03026, EC 4.2.1.17). Catalysed by enoyl-CoA hydratase: E2E30_02465, E2E30_13020.
- Thiobenzamide => Thiobenzamide S-oxide. Thiobenzamide + Oxygen + NADPH + H+ <=> Thiobenzamide S-oxide + NADP+ + H2O (R07836, EC 1.14.13.-). Catalysed by monooxygenase: E2E30_07875.
- Thiobenzamide S-oxide => Thiobenzamide S,S-dioxide. Thiobenzamide S-oxide + NADPH + H+ + Oxygen <=> Thiobenzamide S,S-dioxide + NADP+ + H2O (R07837, EC 1.14.13.-). Catalysed by monooxygenase: E2E30_07875.
- Benzamide => Benzoate. Benzamide + H2O <=> Benzoate + Ammonia (R05590, EC 3.5.1.4). Catalysed by amidase: E2E30_01770, E2E30_10015.
- Syringic acid => 3-O-Methylgallate. Syringic acid + Tetrahydrofolate <=> 3-O-Methylgallate + 5-Methyltetrahydrofolate (R09270, EC 2.1.1.-). Catalysed by syringate O-demethylase: E2E30_05520.
- 3-O-Methylgallate => 2-Pyrone-4,6-dicarboxylate. 3-O-Methylgallate + Oxygen <=> 2-Pyrone-4,6-dicarboxylate + Methanol (R04280, EC 1.13.11.8). Catalysed by protocatechuate 4,5-dioxygenase, alpha chain: ligA; protocatechuate 4,5-dioxygenase, beta chain: E2E30_05180, E2E30_05495.
- 2-Pyrone-4,6-dicarboxylate => (1E)-4-Oxobut-1-ene-1,2,4-tricarboxylate. 2-Pyrone-4,6-dicarboxylate + H2O <=> (1E)-4-Oxobut-1-ene-1,2,4-tricarboxylate (R04277, EC 3.1.1.57). Catalysed by 2-pyrone-4,6-dicarboxylate lactonase: E2E30_05140.
- Gallate => (1E)-4-Oxobut-1-ene-1,2,4-tricarboxylate. Gallate + Oxygen <=> (1E)-4-Oxobut-1-ene-1,2,4-tricarboxylate (R09565, EC 1.13.11.8). Catalysed by protocatechuate 4,5-dioxygenase, alpha chain: ligA; protocatechuate 4,5-dioxygenase, beta chain: E2E30_05180, E2E30_05495.
- 3-O-Methylgallate => 4-Carboxy-2-hydroxy-6-methoxy-6-oxohexa-2,4-dienoate. 3-O-Methylgallate + Oxygen <=> 4-Carboxy-2-hydroxy-6-methoxy-6-oxohexa-2,4-dienoate (R09272, EC 1.13.11.8). Catalysed by protocatechuate 4,5-dioxygenase, alpha chain: ligA; protocatechuate 4,5-dioxygenase, beta chain: E2E30_05180, E2E30_05495.
- 2-Hydroxy-2-hydropyrone-4,6-dicarboxylate + NAD+ <=> 2-Pyrone-4,6-dicarboxylate + NADH + H+ (R04278, EC 1.1.1.312). Catalysed by 2-hydroxy-4-carboxymuconate semialdehyde hemiacetal dehydrogenase: E2E30_05185.
- 2-Hydroxy-2-hydropyrone-4,6-dicarboxylate + NADP+ <=> 2-Pyrone-4,6-dicarboxylate + NADPH + H+ (R04279, EC 1.1.1.312). Catalysed by 2-hydroxy-4-carboxymuconate semialdehyde hemiacetal dehydrogenase: E2E30_05185.

Name of this pathway: Aminobenzoate degradation - Sphingomonas sp. AAP5
KEGG pathway saap00627
Class: Metabolism > Xenobiotics biodegradation and metabolism
